iEde2091 (ssbio/E_dermatitidis_model), a genome-scale metabolic model of an organism or community that the file does not name: subsystems with one or two reactions
The model file names no subsystems; reactions are grouped by the subsystem or pathway that their identifiers have in BiGG, VMH, KEGG or MetaCyc, so a group may be only a fragment of its pathway.

Biomass and maintenance functions
1. ATP maintenance requirement (ATPM), EC 3.6.1.15, 3.6.1.3, 3.6.1.5
   H2O + ATP -> Phosphate + ADP  (cytosol)

sulfur oxidation IV (intracellular sulfur)
1. aldose 1-epimerase (R02121__c)
   Dextran <-> Amylose  (cytosol)

heterolactic fermentation
1. rxn11040 (R10221__c)
   NAD + 6-Phospho-D-gluconate -> H+ + CO2 + NADH + D-Ribulose5-phosphate  (cytosol)

aminopropanol phosphate biosynthesis II
1. L-2-amino-3-oxobutanoate decarboxylation (spontaneous) (R03758__c)
   L-2-Amino-acetoacetate -> CO2 + Aminoacetone  (cytosol)

Propanoate metabolism
1. Propinol adenylate:CoA ligase (AMP-forming) (R00926__c)
   CoA + Propionyladenylate -> AMP + Propionyl-CoA  (cytosol)

N-Glycan biosynthesis
1. Dolichyl-diphosphate phosphohydrolase (R01004__c)
   H2O + Dolichyl diphosphate <-> H+ + Phosphate + Dolichyl phosphate  (cytosol)

Styrene degradation
1. Acrylonitrile aminohydrolase (R05358__c)
   2 H2O + Vinyl cyanide <-> NH3 + Acrylate  (cytosol)
2. Acrylonitrile aminohydrolase (R05358__im)
   2 H2O + Vinyl cyanide <-> NH3 + Acrylate  (mitochondrial intermembrane space)

Carbon fixation in photosynthetic organisms
1. D-Fructose 6-phosphate:D-glyceraldehyde-3-phosphate glycolaldehyde (R01067__c)
   Glyceraldehyde3-phosphate + D-fructose-6-phosphate <-> D-Xylulose5-phosphate + D-Erythrose4-phosphate  (cytosol)
2. D-Fructose 6-phosphate:D-glyceraldehyde-3-phosphate glycolaldehyde (R01067__im)
   D-fructose-6-phosphate + Glyceraldehyde3-phosphate <-> D-Erythrose4-phosphate + D-Xylulose5-phosphate  (mitochondrial intermembrane space)

Chloroalkane and chloroalkene degradation
1. trans-3-Chloro-2-propene-1-ol:NAD+ oxidoreductase (R05233__c)
   NAD + trans-3-Chloro-2-propene-1-ol <-> H+ + NADH + 3-Chloroallyl aldehyde  (cytosol)
2. cis-3-Chloro-2-propene-1-ol:NAD+ oxidoreductase (R05234__c)
   NAD + cis-3-Chloro-2-propene-1-ol <-> H+ + NADH + cis-3-Chloroallyl aldehyde  (cytosol)

Polycyclic aromatic hydrocarbon degradation
1. rxn03906 (R05632__c)
   H+ + O2 + NADH + 1-Hydroxy-2-naphthoate <-> H2O + CO2 + NAD + 1,2-Naphthalenediol  (cytosol)

vitamin E biosynthesis (tocotrienols)
1. S-adenosyl-L-methionine:gamma-tocotrienol 5-O-methyltransferase (R10491__c)
   S-Adenosyl-L-methionine + gamma-Tocotrienol <-> S-Adenosyl-homocysteine + alpha-Tocotrienol  (cytosol)
2. S-adenosyl-L-methionine:delta-tocotrienol 5-O-methyltransferase (R10492__c)
   S-Adenosyl-L-methionine + delta-Tocotrienol <-> S-Adenosyl-homocysteine + beta-Tocotrienol  (cytosol)

D-Arginine and D-ornithine metabolism
1. D-Ornithine:oxygen oxidoreductase (deaminating) (R02457__c)
   H2O + O2 + D-Ornithine <-> H2O2 + NH3 + 2-Oxo-5-aminovalerate  (cytosol)
2. D-Arginine:oxygen oxidoreductase (deaminating) (R02923__c)
   H2O + O2 + D-Arginine <-> H2O2 + NH3 + 2-Oxo-5-guanidinopentanoate  (cytosol)

Phosphonate and phosphinate metabolism
1. CTP:choline-phosphate cytidylyltransferase (R02590__c)
   CTP + 2-Trimethylaminoethylphosphonate <-> PPi + CMP-2-trimethylaminoethylphosphonate  (cytosol)

Biosynthesis of siderophore group nonribosomal peptides
1. Isochorismate pyruvate-hydrolase (R03037__c)
   H2O + Isochorismate <-> Pyruvate + 2,3-Dihydroxy-2,3-dihydrobenzoate  (cytosol)

Biosynthesis of ansamycins
1. sedoheptulose-7-phosphate:D-glyceraldehyde-3-phosphate (R06590__c)
   ribose-5-phosphate + Aminofructose 6-phosphate <-> Sedoheptulose7-phosphate + Iminoerythrose 4-phosphate  (cytosol)
2. sedoheptulose-7-phosphate:D-glyceraldehyde-3-phosphate (R06590__im)
   Aminofructose 6-phosphate + ribose-5-phosphate <-> Iminoerythrose 4-phosphate + Sedoheptulose7-phosphate  (mitochondrial intermembrane space)

superpathway of cytosolic glycolysis (plants), pyruvate dehydrogenase and TCA cycle
1. 2-Oxogluterate dehydrogenase (R08549__c)
   CoA + NAD + 2-Oxoglutarate <-> H+ + CO2 + NADH + Succinyl-CoA  (cytosol)
2. 2-Oxogluterate dehydrogenase (R08549__im)
   CoA + NAD + 2-Oxoglutarate -> H+ + CO2 + NADH + Succinyl-CoA  (mitochondrial intermembrane space)

Ether lipid metabolism
1. 1-Alkyl-2-acyl-sn-glycero-3-phosphate phosphohydrolase (R04162__c)
   H2O + 2-Acyl-1-alkyl-sn-glycero-3-phosphate <-> Phosphate + 1-Alkyl-2-acylglycerol  (cytosol)

Limonene and pinene degradation
1. cis-2-Methyl-5-isopropylhexa-2,5-dienoyl-CoA hydro-lyase (R06411__c)
   H2O + cis-2-Methyl-5-isopropylhexa-2,5-dienoyl-CoA <-> 3-Hydroxy-2,6-dimethyl-5-methylene-heptanoyl-CoA  (cytosol)
2. trans-2-Methyl-5-isopropylhexa-2,5-dienoyl-CoA hydro-lyase (R06412__c)
   H2O + trans-2-Methyl-5-isopropylhexa-2,5-dienoyl-CoA <-> 3-Hydroxy-2,6-dimethyl-5-methylene-heptanoyl-CoA  (cytosol)

Cutin, suberine and wax biosynthesis
1. R09474 (R09474__c)
   Long-chain acyl-CoA <-> Wax ester  (cytosol)

Biotin metabolism
1. 3-hydroxyglutaryl-[acp]-methyl-ester:NADP+ oxidoreductase (R10116__c)
   H+ + NADPH + 3-Ketoglutaryl-[acp] methyl ester <-> NADP + 3-Hydroxyglutaryl-[acp] methyl ester  (cytosol)
2. 3-hydroxypimeloyl-[acp]-methyl-ester:NADP+ oxidoreductase (R10120__c)
   H+ + NADPH + 3-Ketopimeloyl-[acp] methyl ester <-> NADP + 3-Hydroxypimeloyl-[acp] methyl ester  (cytosol)

C5-Branched dibasic acid metabolism
1. Itaconate:CoA ligase (ADP-forming) (R02404__c)
   ATP + CoA + Itaconate -> Phosphate + ADP + Itaconyl-CoA  (cytosol)
2. Itaconate:CoA ligase (ADP-forming) (R02404__im)
   CoA + ATP + Itaconate -> ADP + Phosphate + Itaconyl-CoA  (mitochondrial intermembrane space)

Geraniol degradation
1. 7-methyl-3-oxo-6-octenoyl-CoA:acetyl-CoA C-acyltransferase (R08091__c)
   CoA + 7-Methyl-3-oxo-6-octenoyl-CoA <-> Acetyl-CoA + 5-Methylhex-4-enoyl-CoA  (cytosol)

pyruvate fermentation to ethanol II
1. Pyruvate carboxy-lyase (R00224__c)
   H+ + Pyruvate -> CO2 + Acetaldehyde  (cytosol)

(aminomethyl)phosphonate degradation
1. Pyrophosphate phosphohydrolase (R00004__c)
   H2O + PPi -> 2 Phosphate  (cytosol)
2. Pyrophosphate phosphohydrolase (R00004__im)
   H2O + PPi <-> Phosphate  (mitochondrial intermembrane space)

NADH repair
1. (6S)-beta-6-Hydroxy-1,4,5,6-tetrahydronicotinamide-adenine- (R00129__c)
   ATP + (6S)-6-beta-Hydroxy-1,4,5,6-tetrahydronicotinamide-adenine dinucleotide -> Phosphate + ADP + NADH  (cytosol)

superoxide radicals degradation
1. Superoxide:superoxide oxidoreductase (R00275__c)
   2 H+ + 2 O2- <-> O2 + H2O2  (cytosol)

pentose phosphate pathway (oxidative branch) I
1. D-Glucose-6-phosphate:NADP+ 1-oxoreductase (R00835__c)
   NADP + D-glucose-6-phosphate -> H+ + NADPH + 6-phospho-D-glucono-1-5-lactone  (cytosol)

trehalose biosynthesis I
1. UDPglucose:D-glucose-6-phosphate 1-alpha-D-glucosyltransferase (R00836__c)
   UDP-glucose + D-glucose-6-phosphate -> UDP + Trehalose 6-phosphate  (cytosol)

sedoheptulose bisphosphate bypass
1. ATP:Sedoheptulose 7-phosphate 1-phosphotransferase (R01843__c)
   ATP + Sedoheptulose7-phosphate <-> ADP + Sedoheptulose 1,7-bisphosphate  (cytosol)

dehydro-D-arabinono-1,4-lactone biosynthesis
1. D-Arabinono-1,4-lactone:oxygen oxidoreductase (R02715__c)
   O2 + D-Arabinono-1,4-lactone <-> H2O2 + Dehydro-D-arabinono-1,4-lactone  (cytosol)

fatty acid elongation -- saturated
1. (3R)-3-Hydroxyacyl-[acyl-carrier-protein]:NADP+ oxidoreductase (R02767__c)
   NADP + (R)-3-Hydroxyacyl-[acyl-carrier protein] <-> H+ + NADPH + 3-Oxoacyl-[acyl-carrier protein]  (cytosol)

2-deoxy-D-glucose 6-phosphate degradation
1. 2-deoxy-D-gluconate 3-dehydrogenase (R04049__c)
   NAD + 2-Deoxy-D-gluconate <-> H+ + NADH + 3-Dehydro-2-deoxy-D-gluconate  (cytosol)

oleate beta-oxidation (isomerase-dependent, yeast)
1. 3-cis-Dodecenoyl-CoA delta3-cis-delta2-trans-isomerase (R04100__c)
   (3Z)-Dodecenoyl-CoA <-> (2E)-Dodecenoyl-CoA  (cytosol)

Glycosphingolipid biosynthesis - ganglio series
1. N-Acetyl-D-galactosaminyl-(N-acetylneuraminyl)-D-galactosyl-D- (R04586__c)
   H2O + GM2 <-> N-Acetyl-D-chondrosamine + GM3  (cytosol)

Fluorobenzoate degradation
1. O-Acetylhomoserine succinate-lyase (adding cysteine) (R04945__c)
   O-Acetyl-L-homoserine + Selenocysteine <-> Acetate + Selenocystathionine  (cytosol)

N-methyl-Δ1-pyrrolinium cation biosynthesis
1. rxn03639 (R05334__c)
   H2O + O2 + N-Methylputrescine <-> H2O2 + NH3 + 4-Methylaminobutanal  (cytosol)
2. rxn03639 (R05334__e)
   H2O + O2 + N-Methylputrescine <-> NH3 + H2O2 + 4-Methylaminobutanal  (extracellular space)

unsaturated, even numbered fatty acid beta-oxidation
1. rxn03874 (R05595__c)
   H2O + Crotonyl-CoA <-> 3-Hydroxybutanoyl-CoA  (cytosol)

arsenate detoxification I (glutaredoxin)
1. S-adenosyl-L-methionine:arsenite As-methyltransferase (R05755__c)
   3 H+ + S-Adenosyl-L-methionine + Arsenite <-> S-Adenosyl-homocysteine + Methylarsonate  (cytosol)

formaldehyde oxidation II (glutathione-dependent)
1. S-(hydroxymethyl)glutathione:NADP+ oxidoreductase (R07140__c)
   NADP + S-(Hydroxymethyl)glutathione -> H+ + NADPH + S-Formylglutathione  (cytosol)

NADH repair (prokaryotes)
1. (6S)-6beta-hydroxy-1,4,5,6-tetrahydronicotinamide-adenine-dinucleotide hydro-lyase (ADP-hydrolysing; NADH-forming) (R10267__c)
   ADP + (6S)-6-beta-Hydroxy-1,4,5,6-tetrahydronicotinamide-adenine dinucleotide <-> Phosphate + NADH + AMP  (cytosol)

NADPH repair (prokaryotes)
1. (6S)-6beta-hydroxy-1,4,5,6-tetrahydronicotinamide-adenine-dinucleotide-phosphate hydro-lyase (ADP-hydrolysing; NADPH-forming) (R10268__c)
   ADP + (6S)-6-beta-Hydroxy-1,4,5,6-tetrahydronicotinamide-adenine dinucleotide 2'-phosphate <-> Phosphate + NADPH + AMP  (cytosol)

oxalate degradation II
1. formyl-CoA:oxalate CoA-transferase (R07290__c)
   Formyl-CoA + Oxalate <-> Formate + Oxalyl-CoA  (cytosol)
2. formyl-CoA:oxalate CoA-transferase (R07290__im)
   Formyl-CoA + Oxalate <-> Formate + Oxalyl-CoA  (mitochondrial intermembrane space)

Linoleic acid metabolism
1. rxn04861 (R07055__im)
   Linoleate + O2 + H+ + NADPH <-> H2O + NADP + 9(10)-EpOME  (mitochondrial intermembrane space)
2. rxn04862 (R07056__im)
   Linoleate + O2 + H+ + NADPH <-> H2O + NADP + 12(13)-EpOME  (mitochondrial intermembrane space)

pyruvate fermentation to acetate and lactate I
1. pyruvate:NAD+ 2-oxidoreductase (CoA-acetylating) (R00209__im)
   CoA + Pyruvate + NAD -> Acetyl-CoA + CO2 + NADH  (mitochondrial intermembrane space)

Ethylbenzene degradation
1. rxn03796 (R05506__im)
   CoA + Benzoyl acetyl-CoA -> Acetyl-CoA + Benzoyl-CoA  (mitochondrial intermembrane space)

Caffeine metabolism
1. rxn07729 (R07939__im)
   O2 + H+ + NADPH + Caffeine <-> H2O + NADP + Paraxanthine + Formaldehyde  (mitochondrial intermembrane space)

NADPH repair (eukaryotes)
1. (6S)-6beta-hydroxy-1,4,5,6-tetrahydronicotinamide-adenine-dinucleotide-phosphate hydro-lyase (ATP-hydrolysing; NADPH-forming) (R10288__im)
   ATP + (6S)-6-beta-Hydroxy-1,4,5,6-tetrahydronicotinamide-adenine dinucleotide 2'-phosphate <-> NADPH + ADP + Phosphate  (mitochondrial intermembrane space)

phenylmercury acetate degradation
1. Hg:NADP+ oxidoreductase (R02807__im)
   H+ + NADP + Hg <-> NADPH + Hg2+  (mitochondrial intermembrane space)

superpathway of branched chain amino acid biosynthesis
1. (R)-2,3-Dihydroxy-3-methylbutanoate:NADP+ oxidoreductase (isomerizing) (R04439__im)
   NADP + (2R)-2,3-dihydroxy-3-methylbutanoate <-> H+ + NADPH + (2S)-2-hydroxy-2-methyl-3-oxobutanoate  (mitochondrial intermembrane space)

fluoroacetate degradation
1. rxn02050 (R02857__e)
   F- + Glycolate -> H2O + HFA  (extracellular space)

itaconate degradation
1. Itaconate:CoA ligase (IDP-forming) (R02405__im)
   CoA + GTP + Itaconate <-> Phosphate + GDP + Itaconyl-CoA  (mitochondrial intermembrane space)

acetyl-CoA fermentation to butanoate II
1. (S)-3-Hydroxybutanoyl-CoA:NADP+ oxidoreductase (R05576__c)
   NADP + 3-Hydroxybutanoyl-CoA <-> H+ + Acetoacetyl-CoA + NADPH  (cytosol)